One subsystem of AGORA2 Staphylococcus aureus M0660, a genome-scale metabolic model of Staphylococcus aureus M0660, version 2.01: 5 reactions and 5 genes.

1. acetolactate decarboxylase, EC 4.1.1.5
   (S)-2-Acetolactate + H+ -> (R)-Acetoin + CO2  (cytosol)
   Genes: B458_RS04345 or B458_RS06260

2. acetoin dehydrogenase complex, EC 2.3.1.190
   (R)-Acetoin + CoA + NAD+ <-> Acetaldehyde + Acetyl-CoA + H+ + NADH  (cytosol)

3. R R butanediol dehydrogenase, EC 1.1.1.4
   R R 2 3 Butanediol + NAD+ <-> (R)-Acetoin + H+ + NADH  (cytosol)
   Genes: B458_RS07385

4. acyl-CoA dehydrogenase (butanoyl-CoA), EC 1.3.8.1
   crotonoyl-CoA(4-) + H+ + NADH <-> Butanoyl-CoA + NAD+  (cytosol)
   Genes: B458_RS04715 or B458_RS07625

5. acyl-CoA dehydrogenase (hexanoyl-CoA), EC 1.3.8.1
   H+ + trans-Hex-2-enoyl-CoA + NADH <-> Hexanoyl-CoA (n-C6:0CoA) + NAD+  (cytosol)
   Genes: B458_RS04715 or B458_RS07625

Genes: B458_RS04345, B458_RS06260, B458_RS04715, B458_RS07625, B458_RS07385

Subsystem: Butanoate metabolism